One subsystem of Path2Models BMID000000142619, a genome-scale metabolic model of Mycobacterium smegmatis JS623: 33 reactions and 32 genes.
The model assigns no subsystems; reactions are grouped by the KEGG pathway of their KEGG reaction, so a group may be only a fragment of its pathway. Arrows are two-way because the pipeline did not curate directions.

reaction | equation | compartment | EC | gene rule | PMID
GDP-L-fucose:NADP+ 4-oxidoreductase (3,5-epimerizing) | H(+) + GDP-4-dehydro-6-deoxy-alpha-D-mannose(2-) + NADPH ⇌ GDP-beta-L-fucose(2-) + NADP(+) | intracellular | 1.1.1.271 | Mycsm_01343 | -
UDP-N-acetylmuramate:NADP+ oxidoreductase | H(+) + UDP-N-acetyl-3-O-(1-carboxylatovinyl)-alpha-D-glucosamine + NADPH ⇌ NADP(+) + UDP-N-acetyl-alpha-D-muramate | intracellular | 1.1.1.158 | Mycsm_00539 | -
UDP-N-acetylmuramate:NADP+ oxidoreductase | H(+) + NADH(2-) + UDP-N-acetyl-3-O-(1-carboxylatovinyl)-alpha-D-glucosamine ⇌ UDP-N-acetyl-alpha-D-muramate + NAD(+) | intracellular | 1.1.1.158 | Mycsm_00539 | -
UDP-glucose:NAD+ 6-oxidoreductase | H2O + UDP-D-glucose(2-) + 2 NAD(+) ⇌ 3 H(+) + 2 NADH(2-) + UDP-alpha-D-glucuronate(3-) | intracellular | 1.1.1.22 | Mycsm_00325 | -
UDP-N-acetyl-D-mannosamine:NAD+ 1-oxidoreductase | H2O + 2 NAD(+) + UDP-N-acetyl-alpha-D-mannosamine ⇌ 3 H(+) + 2 NADH(2-) + UDP-N-acetyl-alpha-D-mannosaminouronate | intracellular | 1.1.1.336 | Mycsm_01333 | -
GDP-mannose 4,6-hydro-lyase (GDP-4-dehydro-6-deoxy-D-mannose-forming) | H2O + GDP-4-dehydro-6-deoxy-alpha-D-mannose(2-) ⇌ GDP-alpha-D-mannose | intracellular | 4.2.1.47 | Mycsm_01342 | -
GTP:alpha-D-mannose-1-phosphate guanylyltransferase | H(+) + GTP + alpha-D-mannose 1-phosphate(2-) ⇌ diphosphate(3-) + GDP-alpha-D-mannose | intracellular | 2.7.7.13 | Mycsm_01368 | -
GDP:D-mannose-1-phosphate guanylyltransferase | H(+) + GDP-alpha-D-mannose + phosphate ⇌ H(+) + GDP(2-) + alpha-D-mannose 1-phosphate(2-) | intracellular | 2.7.7.22 | Mycsm_01368 | -
UTP:alpha-D-glucose-1-phosphate uridylyltransferase | H(+) + diphosphate(3-) + UDP-D-glucose(2-) ⇌ H(+) + UTP (3-) + alpha-D-glucose 1-phosphate(2-) | intracellular | 2.7.7.9 | Mycsm_05251 | -
alpha-D-Glucose 1-phosphate 1,6-phosphomutase | alpha-D-glucose 6-phosphate(2-) ⇌ alpha-D-glucose 1-phosphate(2-) | intracellular | 5.4.2.10, 5.4.2.2, 5.4.2.5, 5.4.2.6, 5.4.2.8 | Mycsm_01732 | -
UDP-glucose:alpha-D-galactose-1-phosphate uridylyltransferase | alpha-D-galactose 1-phosphate(2-) + UDP-D-glucose(2-) ⇌ alpha-D-glucose 1-phosphate(2-) + UDP-alpha-D-galactose | intracellular | 2.7.7.12 | Mycsm_06345 | -
ATP:alpha-D-glucose-1-phosphate adenylyltransferase | H(+) + ATP + alpha-D-glucose 1-phosphate(2-) ⇌ diphosphate(3-) + ADP-D-glucose | intracellular | 2.7.7.27 | Mycsm_04875 | -
UTP:N-acetyl-alpha-D-glucosamine-1-phosphate uridylyltransferase | H(+) + diphosphate(3-) + UDP-N-acetyl-alpha-D-glucosamine(2-) ⇌ H(+) + UTP (3-) + N-acetyl-alpha-D-glucosamine 1-phosphate(2-) | intracellular | 2.7.7.23 | Mycsm_05163 | -
Acetyl-CoA:D-glucosamine-1-phosphate N-acetyltransferase | H(+) + CoA + N-acetyl-alpha-D-glucosamine 1-phosphate(2-) ⇌ acetyl-CoA(4-) + alpha-D-glucosamine 1-phosphate(1-) | intracellular | 2.3.1.157 | Mycsm_05163 | -
acetyl-CoA:D-glucosamine-6-phosphate N-acetyltransferase | H(+) + CoA + N-acetyl-D-glucosamine 6-phosphate ⇌ acetyl-CoA(4-) + 2-ammonio-2-deoxy-D-glucopyranose 6-phosphate(1-) | intracellular | 2.3.1.4 | Mycsm_01698 | -
L-glutamine:D-fructose-6-phosphate isomerase (deaminating) | L-glutamine zwitterion + beta-D-fructofuranose 6-phosphate(2-) ⇌ 2-ammonio-2-deoxy-D-glucopyranose 6-phosphate(1-) + L-glutamate | intracellular | 2.6.1.16 | Mycsm_01103 or Mycsm_05799 or Mycsm_01697 or Mycsm_04966 | -
D-glucosamine-6-phosphate aminohydrolase (ketol isomerizing) | H2O + 2-ammonio-2-deoxy-D-glucopyranose 6-phosphate(1-) ⇌ NH4(+) + beta-D-fructofuranose 6-phosphate(2-) | intracellular | 3.5.99.6 | Mycsm_01697 or Mycsm_04966 or Mycsm_01103 or Mycsm_05799 | -
alpha-D-Glucose 6-phosphate ketol-isomerase | beta-D-fructofuranose 6-phosphate(2-) ⇌ alpha-D-glucose 6-phosphate(2-) | intracellular | 5.3.1.9 | Mycsm_05296 | -
Protein-N(pai)-phosphohistidine:sugar N(pai)-phosphotransferase | 2 H(+) + alpha-D-glucose 6-phosphate(2-) + Protein histidine ⇌ D-glucopyranose + Protein N(pi)-phospho-L-histidine | intracellular | 2.7.1.69 | Mycsm_01696 | -
Protein-N(pai)-phosphohistidine:sugar N(pai)-phosphotransferase | 2 H(+) + N-acetyl-beta-muramate 6-phosphate + Protein histidine ⇌ N-acetylmuramate + Protein N(pi)-phospho-L-histidine | intracellular | 2.7.1.69 | Mycsm_01696 | -
Protein-N(pai)-phosphohistidine:sugar N(pai)-phosphotransferase | 2 H(+) + N-acetyl-D-glucosamine 6-phosphate + Protein histidine ⇌ N-acetyl-D-glucosamine + Protein N(pi)-phospho-L-histidine | intracellular | 2.7.1.69 | Mycsm_01695 | -
chitobiose N-acetylglucosaminohydrolase | N,N'-diacetylchitobiose + H2O ⇌ 2 N-acetyl-D-glucosamine | intracellular | 3.2.1.52 | Mycsm_00187 | -
ATP:alpha-D-glucose 6-phosphotransferase | H(+) + alpha-D-glucose 6-phosphate(2-) + ADP ⇌ ATP + alpha-D-glucose | intracellular | 2.7.1.1, 2.7.1.2 | Mycsm_00952 or Mycsm_02599 | -
Polyphosphate:D-glucose 6-phosphotransferase | an oligophosphate + alpha-D-glucose ⇌ an oligophosphate + alpha-D-glucose 6-phosphate(2-) | intracellular | 2.7.1.63 | Mycsm_02599 or Mycsm_00952 | -
ATP:D-fructose 6-phosphotransferase | H(+) + ADP + beta-D-fructofuranose 6-phosphate(2-) ⇌ beta-D-fructofuranose + ATP | intracellular | 2.7.1.1, 2.7.1.4 | Mycsm_05327 | -
D-mannose-6-phosphate aldose-ketose-isomerase | beta-D-fructofuranose 6-phosphate(2-) ⇌ D-mannopyranose 6-phosphate(2-) | intracellular | 5.3.1.8 | Mycsm_01378 or Mycsm_02433 | -
N-Acetyl-D-glucosamine-6-phosphate amidohydrolase | H2O + N-acetyl-D-glucosamine 6-phosphate ⇌ acetate + 2-ammonio-2-deoxy-D-glucopyranose 6-phosphate(1-) | intracellular | 3.5.1.25 | Mycsm_01698 | -
D-Glucosamine 1-phosphate 1,6-phosphomutase | alpha-D-glucosamine 1-phosphate(1-) ⇌ 2-ammonio-2-deoxy-D-glucopyranose 6-phosphate(1-) | intracellular | 5.4.2.10, 5.4.2.2 | Mycsm_01094 | -
UTP:alpha-D-galactose-1-phosphate uridylyltransferase | H(+) + diphosphate(3-) + UDP-alpha-D-galactose ⇌ H(+) + UTP (3-) + alpha-D-galactose 1-phosphate(2-) | intracellular | 2.7.7.10 | Mycsm_06345 | -
ATP:D-galactose 1-phosphotransferase | H(+) + alpha-D-galactose 1-phosphate(2-) + ADP ⇌ ATP + D-galactopyranose | intracellular | 2.7.1.6 | Mycsm_06344 | -
UDP-glucose 4-epimerase | UDP-D-glucose(2-) ⇌ UDP-alpha-D-galactose | intracellular | 5.1.3.2 | Mycsm_00558 or Mycsm_00637 or Mycsm_05952 | -
Phosphoenolpyruvate:UDP-N-acetyl-D-glucosamine 1-carboxyvinyl-transferase | UDP-N-acetyl-alpha-D-glucosamine(2-) + phosphoenolpyruvate ⇌ UDP-N-acetyl-3-O-(1-carboxylatovinyl)-alpha-D-glucosamine + phosphate | intracellular | 2.5.1.7 | Mycsm_04708 | -
D-Mannitol:NAD+ 2-oxidoreductase | H2O + D-glucosaminide ⇌ D-glucosaminide + 2-ammonio-2-deoxy-D-glucopyranose | intracellular | 3.2.1.165 | Mycsm_03422 | -

Subsystem: Amino sugar and nucleotide sugar metabolism